D-Glutamine and D-glutamate metabolism in [Clostridium] sp. 2789STDY5608884 (metagenomic species pangenome msp_0373)
Subsystem of Gut microbiome atlas model msp_0373, a genome-scale metabolic model of [Clostridium] sp. 2789STDY5608884 (metagenomic species pangenome msp_0373). It holds 3 reactions.
The model file names no subsystems; reactions are grouped by the subsystem or pathway that their identifiers have in BiGG, VMH, KEGG or MetaCyc, so a group may be only a fragment of its pathway.

reaction | equation | compartment | EC | gene rule | PMID
L-Glutamate racemase | L-Glutamate <-> D-Glutamate | cytosol | 5.1.1.3 | - | -
UDP-N-acetylmuramoyl-L-alanine:D-glutamate ligase(ADP-forming) | ATP + D-Glutamate + UDP-N-acetylmuramoyl-L-alanine -> ADP + Phosphate + H+ + UDP-N-acetylmuramoyl-L-alanyl-D-glutamate | cytosol | 6.3.2.9 | - | -
UDP-N-acetylmuramate:L-alanine ligase (ADP-forming) | ATP + L-Alanine + UDP-MurNAc -> ADP + Phosphate + H+ + UDP-N-acetylmuramoyl-L-alanine | cytosol | 6.3.2.8 | - | -